Pathway: ABC transporters - Rickettsia rickettsii Hino
KEGG pathway rrn02010
Organism: Rickettsia rickettsii Hino (Prokaryotes > Bacteria > Alphaproteobacteria > Rickettsia)
Genes are placed on KEGG's reference pathway by orthology. The organism may not use every step.
Class: Environmental Information Processing > Membrane transport

The ATP-binding cassette (ABC) transporters form one of the largest known protein families, and are widespread in bacteria, archaea, and eukaryotes. They couple ATP hydrolysis to active transport of a wide variety of substrates such as ions, sugars, lipids, sterols, peptides, proteins, and drugs. The structure of a prokaryotic ABC transporter usually consists of three components; typically two integral membrane proteins each having six transmembrane segments, two peripheral proteins that bind and hydrolyze ATP, and a periplasmic (or lipoprotein) substrate-binding protein. Many of the genes for the three components form operons as in fact observed in many bacterial and archaeal genomes. On the other hand, in a typical eukaryotic ABC transporter, the membrane spanning protein and the ATP-binding protein are fused, forming a multi-domain protein with the membrane-spanning domain (MSD) and the nucleotide-binding domain (NBD).

[Interactions and regulation (reference wiring, genes placed by orthology)]
Lipopolysaccharide is linked to the complex of RPJ_00015 [wzt] + RPJ_00020 [wzm] (relation type not given).
Lipoprotein is linked to the complex of RPJ_05975 [lolD] + RPJ_05970 [lolC_E_F] (relation type not given).
Lipopolysaccharide is linked to the complex of RPJ_03695 [lptB] + RPJ_06550 [lptG] + RPJ_07400 [lptF] (relation type not given).
Heme is linked to the complex of RPJ_06720 [ccmA] + RPJ_02000 [ccmB] + RPJ_07060 [ccmC] (relation type not given).
Phospholipid is linked to the complex of RPJ_00740 [mlaF] + RPJ_00735 [mlaE] + RPJ_00710 [mlaC] + RPJ_06140 [mlaD] (relation type not given).
Zinc cation is linked to the complex of RPJ_07085 [znuC] + RPJ_05300 [znuB] + RPJ_00100 [znuA] (relation type not given).
Biotin is linked to RPJ_03805 [bioY] (relation type not given).
Biotin is linked to RPJ_03805 [bioY] (relation type not given).

[Genes]
RPJ_00740: phospholipid/cholesterol/gamma-HCH transport system ATP-binding protein [K02065]
RPJ_00735: phospholipid/cholesterol/gamma-HCH transport system permease protein [K02066]
RPJ_06140: phospholipid/cholesterol/gamma-HCH transport system substrate-binding protein [K02067]
RPJ_06720: cytochrome c biogenesis protein CcmA [K02193; EC 7.6.2.5]
RPJ_02000: heme exporter protein B [K02194]
RPJ_07060: heme exporter protein C [K02195]
RPJ_03805: biotin transport system substrate-specific component [K03523]
RPJ_03695: ABC transporter ATP-binding protein [K06861; EC 7.5.2.5]
RPJ_07400: lipopolysaccharide export system permease protein [K07091]
RPJ_00710: phospholipid transport system substrate-binding protein [K07323]
RPJ_00020: homopolymeric O-antigen transport system permease protein [K09690]
RPJ_00015: O-antigen export system ATP-binding protein [K09691; EC 7.5.2.14]
RPJ_05970: lipoprotein-releasing system permease protein [K09808]
RPJ_05975: lipoprotein-releasing system ATP-binding protein [K09810; EC 7.6.2.-]
RPJ_00100: zinc transport system substrate-binding protein [K09815]
RPJ_05300: zinc transport system permease protein [K09816]
RPJ_07085: high-affinity zinc uptake system ATP-binding protein [K09817; EC 7.2.2.20]
RPJ_03000: phospholipid-lipopolysaccharide ABC transporter [K11085; EC 7.5.2.6]
RPJ_06550: lipopolysaccharide export system permease protein [K11720]
RPJ_02395: ATP-binding cassette, subfamily C, type I secretion system permease/ATPase [K12536]
